Cyanoamino acid metabolism in Denitrovibrio acetiphilus (strain DSM 12809 / N2460)
Subsystem of Path2Models BMID000000141457, a genome-scale metabolic model of Denitrovibrio acetiphilus (strain DSM 12809 / N2460). It holds 3 reactions and 6 genes.
The model assigns no subsystems; reactions are grouped by the KEGG pathway of their KEGG reaction, so a group may be only a fragment of its pathway. Arrows are two-way because the pipeline did not curate directions.

1. 5,10-Methylenetetrahydrofolate:glycine hydroxymethyltransferase (MNXR2619_i), EC 2.1.2.1
   (6R)-5,10-methylenetetrahydrofolate + H2O + glycine <=> L-serine + (6S)-5,6,7,8-tetrahydrofolate  (intracellular)
   Genes: Dacet_1917 or Dacet_2325 or MetaCyc_GHC2_1943_MONOMER or MetaCyc_GHC2_2357_MONOMER

2. L-Asparagine amidohydrolase (MNXR842_i), EC 3.5.1.1, 3.5.1.38, 3.5.5.4
   NH4(+) + L-aspartate(1-) <=> L-asparagine zwitterion + H2O  (intracellular)
   Genes: Dacet_1957 or MetaCyc_GHC2_1984_MONOMER

3. L-aspartate:ammonia ligase (AMP-forming) (MNXR844_i), EC 6.3.1.1, 6.3.5.4
   H(+) + diphosphate(3-) + AMP + L-asparagine zwitterion <=> NH4(+) + ATP + L-aspartate(1-)  (intracellular)
   Genes: Dacet_1957